Beta-alanine metabolism in Clostridium jeddahense JCD
Subsystem of AGORA2 Clostridium jeddahense JCD, a genome-scale metabolic model of Clostridium jeddahense JCD, version 2.01. It holds 3 reactions and 1 gene.

- 4-Aminobutanal + H2O + NAD+ → 4-Aminobutanoate + 2 H+ + NADH in the cytosol. Aminobutyraldehyde Dehydrogenase (EC 1.2.1.-, 1.2.1.19, 1.2.1.3), encoded by TY09_RS11645.
- 4-Aminobutanal + H2O + NADP+ ⇌ 4-Aminobutanoate + 2 H+ + NADPH in the cytosol. 4-Aminobutyraldehyde:nad[c]+ oxidoreductase (EC 1.2.1.3), encoded by TY09_RS11645.
- beta-Aminopropion aldehyde + H2O + NAD+ → beta-alanine + 2 H+ + NADH in the cytosol. Beta-Aminopropion Aldehyde:NAD+ Oxidoreductase, encoded by TY09_RS11645.